Lreu_0531 (Lactobacillus_reuteri_MM41A_GEM): genome-scale metabolic model of Limosilactobacillus reuteri

The model has 1529 reactions, 1128 metabolites and 596 genes. Metabolites by compartment: cytosol 794, extracellular space 139, periplasm 120, default 75.
The model file names no subsystems; reactions are grouped by the subsystem or pathway that their identifiers have in BiGG, VMH, KEGG or MetaCyc, so a group may be only a fragment of its pathway.

Subsystems (reactions, genes):
- Exchange and demand reactions: 148, 0
- Transport: 128, 127
- Cell Envelope Biosynthesis: 106, 30
- Cofactor and Prosthetic Group Biosynthesis: 105, 69
- Transport, Inner Membrane: 98, 40
- Reactions with no subsystem: 95, 53
- Glycerophospholipid metabolism: 85, 8
- Nucleotide Salvage Pathway: 81, 40
- Alternate Carbon Metabolism: 71, 57
- Transport, extracellular: 45, 27
- Transport, Outer Membrane Porin: 36, 0
- Membrane Lipid Metabolism: 30, 15
- Purine and Pyrimidine Biosynthesis: 25, 30
- Methionine Metabolism: 24, 13
- Arginine and proline metabolism: 21, 14
- Inorganic Ion Transport and Metabolism: 20, 13
- tRNA charging: 19, 20
- Glycolysis / Gluconeogenesis: 19, 33
- Fatty acid synthesis: 19, 4
- Oxidative Phosphorylation: 17, 19
- Amino Acid Metabolism: 16, 10
- Threonine and Lysine Metabolism: 12, 13
- Lipids: 12, 6
- Amino acids and related molecules: 11, 10
- Folate Metabolism: 11, 11
- Nucleotides and nucleic acids: 10, 8
- Cysteine Metabolism: 10, 9
- Pyruvate metabolism: 9, 11
- Pentose phosphate pathway: 9, 6
- Tyrosine, Tryptophan, and Phenylalanine Metabolism: 8, 3
- Cell wall: 8, 4
- Valine, leucine, and isoleucine metabolism: 7, 1
- Alanine and Aspartate Metabolism: 7, 9
- Sterol Biosynthesis: 7, 4
- Glycine and Serine Metabolism: 7, 5
- Nitrogen metabolism: 6, 6
- 4 hydroxyphenylacetate catabolism: 6, 2
- Butanoate metabolism: 5, 2
- Membrane bioenergetics: 5, 7
- Pyrimidine metabolism: 5, 4
- Purine metabolism: 5, 5
- Carbohydrates and related molecules: 5, 7
- Starch and sucrose metabolism: 5, 3
- Peptidoglycan Metabolism: 5, 4
- Tyrosine metabolism: 5, 1
- Nucleotide Metabolism: 4, 4
- Coenzymes and prosthetic groups: 4, 3
- Vitamins and Cofactor Biosynthesis: 4, 2
- Citric Acid Cycle: 4, 6
- PHAs Metabolism: 4, 0
- Aromatic Compounds Degradation, Toluene Pathway: 4, 2
- Glycerolipid metabolism: 4, 5
- Methylglyoxal Metabolism: 4, 5
- Energy Metabolism: 4, 2
- Valine, leucine and isoleucine degradation: 3, 5
- Anaplerotic Reactions: 3, 4
- Thiamine metabolism: 3, 2
- Folate biosynthesis: 3, 3
- Transport, Outer Membrane: 3, 0
- Murein Recycling: 3, 1
- Murein Biosynthesis: 3, 3
- Carbohydrate Metabolism: 2, 2
- Benzoate degradation: 2, 2
- Riboflavin metabolism: 2, 2
- Galactose metabolism: 2, 2
- Glutamate metabolism: 2, 2
- Fructose and mannose metabolism: 2, 2
- Aromatic Acid Breakdown: 2, 2
- 1 2 Propanediol Catabolism: 2, 2
- ATP-driven transport: 2, 3
- Lipid & Cell Wall Metabolism: 2, 1
- Secondary transporters: 2, 0
- Fatty Acid Degradation: 2, 0
- Fatty acid activation: 2, 0
- Fatty Acid Metabolism: 2, 0
- Phosphate and sulfur: 2, 0
- Glycine, serine and threonine metabolism: 2, 2
- Mannitol Metabolism: 2, 1
- NAD Metabolism: 2, 1
- Biomass and maintenance functions: 2, 3
- Gluconeogenesis: 2, 1
- IMP Biosynthesis: 1, 3
- Tryptophan metabolism: 1, 3
- Other function: 1, 1
- Cholesterol metabolism: 1, 1
- Nicotinate and nicotinamide metabolism: 1, 2
- Histidine metabolism: 1, 1
- PEP-dependent transporter: 1, 2
- Cplx Carb: 1, 2
- Tetrahydramethanopterin Biosynthesis: 1, 1
- Glyoxylate Metabolism: 1, 1
- Translation: 1, 6
- Central Metabolism: 1, 1
- Urea cycle and metabolism of amino groups: 1, 0
- Transport of unknown mechanism: 1, 0
- Propanoate metabolism: 1, 0
- Alternate Carbon, Butanediol Metabolism: 1, 1
- Pyruvate Met: 1, 1
- Nucleotides: 1, 1
- Purine metabolism (De novo): 1, 2
- Redox Metabolism: 1, 1
- Sulfur metabolism: 1, 0
- ARG transport: 1, 1
- Cellulose Metabolism: 1, 0
- Phenylacetyl-CoA pathway: 1, 0
- Pyrimidine catabolism: 1, 0
- Iron uptake and metabolism: 1, 0
- Photosynthesis: 1, 1
- Teichoic acid biosynthesis: 1, 0
- One carbon pool by folate: 1, 0
- Fatty acid elongation: 1, 4
- Polyprenyl Metabolism: 1, 0
- Inositol phosphate metabolism: 1, 0
- Inositol Metabolism: 1, 0
- Wood Ljungadhl Pathway: 1, 0
- Oxidoreduction of electron transfer metabolites: 1, 2
- ORN transport: 1, 2
- TCA cycle: 1, 2
- Phenylalanine metabolism: 1, 2
- Raffinose Metabolism: 1, 1
- Pentose and glucuronate interconversions: 1, 0
- Cofactor Metabolism: 1, 0
- Lipopolysaccharide biosynthesis: 1, 1
- Cofactor and Prosthetic Group Metabolism: 1, 4
- Aminosugar metabolism: 1, 2

Biomass reaction Biomass reaction: 0.0002165 10-Formyltetrahydrofolate [cytosol] + 0.498716 L-Alanine [cytosol] + 0.0002165 S-Adenosyl-L-methionine [cytosol] + 0.28717 L-Arginine [cytosol] + 0.234029 L-Asparagine [cytosol] + 0.234029 L-Aspartate [cytosol] + 52.5472 ATP [cytosol] + 0.00505328 Calcium [cytosol] + 0.00505328 Chloride [cytosol] + 0.00055921 Coenzyme A [cytosol] + 9.70851e-05 Co2+ [cytosol] + 0.129616 CTP [cytosol] + 0.000688333 Cu2+ [cytosol] + 0.0889105 L-Cysteine [cytosol] + 0.0254033 DATP [cytosol] + 0.0262295 DCTP [cytosol] + 0.0262295 DGTP [cytosol] + 0.0254033 dTTP [default] + 0.0002165 Flavin adenine dinucleotide oxidized [cytosol] + 0.00651927 Fe2+ [cytosol] + 0.00758041 Fe3+ [cytosol] + 0.255489 L-Glutamine [cytosol] + 0.255489 L-Glutamate [cytosol] + 0.59478 Glycine [cytosol] + 0.000970851 Glycerol teichoic acid n45 unlinked unsubstituted [cytosol] + 0.000970851 Glycerol teichoic acid n45 unlinked D ala substituted [cytosol] + 0.000970851 Glycerol teichoic acid n45 unlinked glucose substituted [cytosol] + 0.208826 GTP [cytosol] + 47.1848 H2O [cytosol] + 0.0919765 L-Histidine [cytosol] + 0.28206 L-Isoleucine [cytosol] + 0.189503 Potassium [cytosol] + 0.437399 L-Leucine [cytosol] + 4.85426e-05 Lipoteichoic acid n24 linked glucose substituted [cytosol] + 4.85426e-05 Lipoteichoic acid n24 linked N acetyl D glucosamine [cytosol] + 4.85426e-05 Lipoteichoic acid n24 linked D alanine substituted [cytosol] + 4.85426e-05 Lipoteichoic acid n24 linked unsubstituted [cytosol] + 0.333158 L-Lysine [cytosol] + 0.149206 L-Methionine [cytosol] + 0.00842213 Magnesium [cytosol] + 0.0002165 5,10-Methylenetetrahydrofolate [cytosol] + 0.000670858 Mn2+ [cytosol] + 9.70851e-05 Menaquinol 8 [cytosol] + 0.00177763 Nicotinamide adenine dinucleotide [cytosol] + 0.00043397 Nicotinamide adenine dinucleotide phosphate [cytosol] + 0.00970851 Peptidoglycan subunit of Bacillus subtilis [cytosol] + 0.179865 L-Phenylalanine [cytosol] + 0.214611 L-Proline [cytosol] + 0.0002165 Pyridoxal 5'-phosphate [cytosol] + 0.0002165 Riboflavin [cytosol] + 0.209502 L-Serine [cytosol] + 0.00421155 Sulfate [cytosol] + 0.0002165 5,6,7,8-Tetrahydrofolate [cytosol] + 0.0002165 Thiamine diphosphate [cytosol] + 0.246292 L-Threonine [cytosol] + 0.0551861 L-Tryptophan [cytosol] + 0.133876 L-Tyrosine [cytosol] + 0.139904 UTP [cytosol] + 0.410827 L-Valine [cytosol] + 0.00033106 Zinc [cytosol] => 52.3774 ADP [cytosol] + 52.3774 H+ [cytosol] + 52.3732 Phosphate [cytosol] + 0.751345 Diphosphate [cytosol]